Path2Models BMID000000141364: Propanoate metabolism
Organism: Corynebacterium diphtheriae (strain 31A)
10 reactions and 15 genes.
The model assigns no subsystems; reactions are grouped by the KEGG pathway of their KEGG reaction, so a group may be only a fragment of its pathway. Arrows are two-way because the pipeline did not curate directions.

- succinyl-CoA(5-) <-> (R)-methylmalonyl-CoA(5-) in the intracellular. (R)-Methylmalonyl-CoA CoA-carbonylmutase (EC 5.4.99.2), encoded by CD31A_1284 or CD31A_1285. KEGG R00833.
- (R)-methylmalonyl-CoA(5-) <-> (S)-methylmalonyl-CoA(5-) in the intracellular. Methylmalonyl-CoA epimerase (EC 5.1.99.1), encoded by CD31A_1064. KEGG R02765.
- H(+) + (S)-methylmalonyl-CoA(5-) + ADP + phosphate <-> ATP + bicarbonate + propionyl-CoA(4-) in the intracellular. Propanoyl-CoA:carbon-dioxide ligase (ADP-forming) (EC 6.4.1.3), encoded by CD31A_0662 or CD31A_0664. KEGG R01859.
- H(+) + malonyl-CoA(5-) + ADP + phosphate <-> acetyl-CoA(4-) + ATP + bicarbonate in the intracellular. Acetyl-CoA:carbon-dioxide ligase (ADP-forming) (EC 6.4.1.2), encoded by CD31A_0821 or CD31A_0652. KEGG R00742.
- CoA + propanoyl phosphate <-> propionyl-CoA(4-) + phosphate in the intracellular. propanoyl-CoA:phosphate propanoyltransferase (EC 2.3.1.8, 2.3.1.n10), encoded by CD31A_2045. KEGG R00921.
- formate + propionyl-CoA(4-) <-> CoA + 2-oxobutanoate in the intracellular. propanoyl-CoA:formate C-propanoyltransferase (EC 2.3.1.54), encoded by CD31A_0383. KEGG R06987.
- H(+) + NADH(2-) + 2-oxobutanoate <-> 2-hydroxybutyrate + NAD(+) in the intracellular. 2-Hydroxybutyrate:NAD+ oxidoreductase (EC 1.1.1.27), encoded by CD31A_0428 or CD31A_2281. KEGG R01000.
- H(+) + NADH(2-) + propanal <-> propan-1-ol + NAD(+) in the intracellular. Propane-1,3-diol:NAD+ 1-oxidoreductase (EC 1.1.1.1, 1.1.1.202), encoded by MetaCyc_GH9X_2179_MONOMER or MetaCyc_GH9X_2189_MONOMER. KEGG R02377.
- H2O + acryloyl-CoA(4-) <-> 3-hydroxypropanoyl-CoA(4-) in the intracellular. 3-Hydroxypropionyl-CoA hydro-lyase (EC 4.2.1.116, 4.2.1.17), encoded by CD31A_0823. KEGG R03045.
- ATP + propionate <-> propanoyl phosphate + ADP in the intracellular. ATP:propanoate phosphotransferase (EC 2.7.2.1, 2.7.2.15), encoded by CD31A_2044. KEGG R01353.

Genes: CD31A_1284, CD31A_1285, CD31A_1064, CD31A_0662, CD31A_0664, CD31A_0823, CD31A_0821, CD31A_0652, CD31A_2045, CD31A_0383, CD31A_2044, CD31A_0428, CD31A_2281, MetaCyc_GH9X_2179_MONOMER, MetaCyc_GH9X_2189_MONOMER